Pathway: 2-Oxocarboxylic acid metabolism - Alcaligenes aquatilis
KEGG pathway aaqu01210
Organism: Alcaligenes aquatilis (Prokaryotes > Bacteria > Betaproteobacteria > Alcaligenes)
The steps and any description are KEGG's general ones. This genome's genes are matched to them by orthology.
Only part of this genome's gene assignments is listed here.
Class: Pathway map

## Valine/isoleucine biosynthesis, pyruvate => valine / 2-oxobutanoate => isoleucine (module M00019, complete in this genome)
Step 1: Pyruvate => (S)-2-Acetolactate. (S)-2-Acetolactate + CO2 <=> 2 Pyruvate (R00226, EC 2.2.1.6). Catalysed by acetolactate synthase I/II/III large subunit: ilvB (D3M96_00510), D3M96_13195, ilvB (D3M96_14130); acetolactate synthase I/III small subunit: D3M96_14125.
Step 2: (S)-2-Acetolactate <=> 3-Hydroxy-3-methyl-2-oxobutanoic acid (R05071, EC 1.1.1.86). Catalysed by ketol-acid reductoisomerase: D3M96_00070, D3M96_14120.
Step 3: 3-Hydroxy-3-methyl-2-oxobutanoic acid => (R)-2,3-Dihydroxy-3-methylbutanoate. (R)-2,3-Dihydroxy-3-methylbutanoate + NADP+ <=> 3-Hydroxy-3-methyl-2-oxobutanoic acid + NADPH + H+ (R04440, EC 1.1.1.86). Catalysed by ketol-acid reductoisomerase: D3M96_00070, D3M96_14120.
* Alternative to steps 2-3: (S)-2-Acetolactate => (R)-2,3-Dihydroxy-3-methylbutanoate. (R)-2,3-Dihydroxy-3-methylbutanoate + NADP+ <=> (S)-2-Acetolactate + NADPH + H+ (R04439, EC 1.1.1.86). Catalysed by ketol-acid reductoisomerase: D3M96_00070, D3M96_14120.
Step 4: (R)-2,3-Dihydroxy-3-methylbutanoate => 3-Methyl-2-oxobutanoic acid. (R)-2,3-Dihydroxy-3-methylbutanoate <=> 3-Methyl-2-oxobutanoic acid + H2O (R04441, EC 4.2.1.9). Catalysed by dihydroxy-acid dehydratase: D3M96_01955, ilvD (D3M96_18560).
Step 5: 3-Methyl-2-oxobutanoic acid <=> L-Valine. L-Valine + 2-Oxoglutarate <=> 3-Methyl-2-oxobutanoic acid + L-Glutamate (R01214, EC 2.6.1.42). Catalysed by branched-chain amino acid aminotransferase: D3M96_01455.
Step 6: New starting compound: 2-Oxobutanoate => (S)-2-Aceto-2-hydroxybutanoate. Pyruvate + 2-Oxobutanoate <=> (S)-2-Aceto-2-hydroxybutanoate + CO2 (R08648, EC 2.2.1.6). Catalysed by acetolactate synthase I/II/III large subunit: ilvB, D3M96_13195; acetolactate synthase I/III small subunit: D3M96_14125.
Step 7: (S)-2-Aceto-2-hydroxybutanoate <=> (R)-3-Hydroxy-3-methyl-2-oxopentanoate (R05069, EC 1.1.1.86). Catalysed by ketol-acid reductoisomerase: D3M96_00070, D3M96_14120.
Step 8: (R)-3-Hydroxy-3-methyl-2-oxopentanoate => (R)-2,3-Dihydroxy-3-methylpentanoate. (R)-2,3-Dihydroxy-3-methylpentanoate + NADP+ <=> (R)-3-Hydroxy-3-methyl-2-oxopentanoate + NADPH + H+ (R05068, EC 1.1.1.86). Catalysed by ketol-acid reductoisomerase: D3M96_00070, D3M96_14120.
Step 9: (R)-2,3-Dihydroxy-3-methylpentanoate => (S)-3-Methyl-2-oxopentanoic acid. (R)-2,3-Dihydroxy-3-methylpentanoate <=> (S)-3-Methyl-2-oxopentanoic acid + H2O (R05070, EC 4.2.1.9). Catalysed by dihydroxy-acid dehydratase: D3M96_01955, ilvD.
Step 10: (S)-3-Methyl-2-oxopentanoic acid <=> L-Isoleucine. L-Isoleucine + 2-Oxoglutarate <=> (S)-3-Methyl-2-oxopentanoic acid + L-Glutamate (R02199, EC 2.6.1.42). Catalysed by branched-chain amino acid aminotransferase: D3M96_01455.

## Citrate cycle, first carbon oxidation, oxaloacetate => 2-oxoglutarate (module M00010, complete in this genome)
Step 1: Oxaloacetate + Acetyl-CoA => Citrate. Citrate + CoA <=> Acetyl-CoA + H2O + Oxaloacetate (R00351, EC 2.3.3.1, 2.3.3.5). Catalysed by citrate synthase: gltA (D3M96_06480); 2-methylcitrate synthase: D3M96_06420.
Step 2: Citrate => Isocitrate. Citrate <=> cis-Aconitate + H2O (R01325, EC 4.2.1.3). Catalysed by aconitate hydratase: acnA (D3M96_08240), acnA (D3M96_18610); aconitate hydratase 2 / 2-methylisocitrate dehydratase: acnB (D3M96_06405). Then: Isocitrate <=> cis-Aconitate + H2O (R01900, EC 4.2.1.3). Catalysed by aconitate hydratase: acnA; aconitate hydratase 2 / 2-methylisocitrate dehydratase: acnB. Alternatively: Citrate <=> Isocitrate (R01324, EC 4.2.1.3). Catalysed by aconitate hydratase: acnA; aconitate hydratase 2 / 2-methylisocitrate dehydratase: acnB.
Step 3: Isocitrate => 2-Oxoglutarate. Isocitrate + NADP+ <=> Oxalosuccinate + NADPH + H+ (R01899, EC 1.1.1.42). Catalysed by isocitrate dehydrogenase: D3M96_14560. Then: Oxalosuccinate <=> 2-Oxoglutarate + CO2 (R00268, EC 1.1.1.42). Catalysed by isocitrate dehydrogenase: D3M96_14560. Alternatively: Isocitrate + NADP+ <=> 2-Oxoglutarate + CO2 + NADPH + H+ (R00267, EC 1.1.1.42). Catalysed by isocitrate dehydrogenase: D3M96_14560.

## Ornithine biosynthesis, glutamate => ornithine (module M00028, complete in this genome)
Step 1: L-Glutamate => N-Acetyl-L-glutamate. Acetyl-CoA + L-Glutamate <=> CoA + N-Acetyl-L-glutamate (R00259, EC 2.3.1.1). Catalysed by glutamate N-acetyltransferase / amino-acid N-acetyltransferase: argJ (D3M96_16880); amino-acid N-acetyltransferase: D3M96_06905.
Step 2: N-Acetyl-L-glutamate => N-Acetyl-L-glutamate 5-phosphate. ATP + N-Acetyl-L-glutamate <=> ADP + N-Acetyl-L-glutamate 5-phosphate (R02649, EC 2.7.2.8). Catalysed by acetylglutamate kinase: argB (D3M96_17530).
Step 3: N-Acetyl-L-glutamate 5-phosphate => N-Acetyl-L-glutamate 5-semialdehyde. N-Acetyl-L-glutamate 5-semialdehyde + Orthophosphate + NADP+ <=> N-Acetyl-L-glutamate 5-phosphate + NADPH + H+ (R03443, EC 1.2.1.38). Catalysed by N-acetyl-gamma-glutamyl-phosphate reductase: D3M96_16640.
Step 4: N-Acetyl-L-glutamate 5-semialdehyde => N-Acetylornithine. N-Acetylornithine + 2-Oxoglutarate <=> N-Acetyl-L-glutamate 5-semialdehyde + L-Glutamate (R02283, EC 2.6.1.11). Catalysed by acetylornithine/N-succinyldiaminopimelate aminotransferase: D3M96_00415.
Step 5: N-Acetylornithine => L-Ornithine. N-Acetylornithine + H2O <=> Acetate + L-Ornithine (R00669, EC 3.5.1.16). Catalysed by acetylornithine deacetylase: argE (D3M96_19760). Alternatively: N-Acetylornithine + L-Glutamate <=> L-Ornithine + N-Acetyl-L-glutamate (R02282, EC 2.3.1.35). Catalysed by glutamate N-acetyltransferase / amino-acid N-acetyltransferase: argJ.

## Leucine biosynthesis, 2-oxoisovalerate => 2-oxoisocaproate (module M00432, complete in this genome)
Step 1: 3-Methyl-2-oxobutanoic acid + Acetyl-CoA => alpha-Isopropylmalate. alpha-Isopropylmalate + CoA <=> Acetyl-CoA + 3-Methyl-2-oxobutanoic acid + H2O (R01213, EC 2.3.3.13). Catalysed by 2-isopropylmalate synthase: leuA (D3M96_00640), leuA (D3M96_09435).
Step 2: alpha-Isopropylmalate => (2R,3S)-3-Isopropylmalate. alpha-Isopropylmalate <=> 2-Isopropylmaleate + H2O (R03968, EC 4.2.1.33). Catalysed by 3-isopropylmalate/(R)-2-methylmalate dehydratase large subunit: leuC (D3M96_11625); 3-isopropylmalate/(R)-2-methylmalate dehydratase small subunit: leuD (D3M96_11620). Then: (2R,3S)-3-Isopropylmalate <=> 2-Isopropylmaleate + H2O (R04001, EC 4.2.1.33). Catalysed by 3-isopropylmalate/(R)-2-methylmalate dehydratase large subunit: leuC; 3-isopropylmalate/(R)-2-methylmalate dehydratase small subunit: leuD.
Step 3: (2R,3S)-3-Isopropylmalate => 4-Methyl-2-oxopentanoate. (2R,3S)-3-Isopropylmalate + NAD+ <=> (2S)-2-Isopropyl-3-oxosuccinate + NADH + H+ (R04426, EC 1.1.1.85). Catalysed by 3-isopropylmalate dehydrogenase: leuB (D3M96_11615). Then: 4-Methyl-2-oxopentanoate + CO2 <=> (2S)-2-Isopropyl-3-oxosuccinate (R01652). Non-enzymatic.

## Ectoine biosynthesis, aspartate => ectoine (module M00033, complete in this genome)
Step 1: L-Aspartate => 4-Phospho-L-aspartate. ATP + L-Aspartate <=> ADP + 4-Phospho-L-aspartate (R00480, EC 2.7.2.4). Catalysed by aspartate kinase: D3M96_06185.
Step 2: 4-Phospho-L-aspartate => L-Aspartate 4-semialdehyde. L-Aspartate 4-semialdehyde + Orthophosphate + NADP+ <=> 4-Phospho-L-aspartate + NADPH + H+ (R02291, EC 1.2.1.11). Catalysed by aspartate-semialdehyde dehydrogenase: asd (D3M96_11610).
Step 3: L-Aspartate 4-semialdehyde => L-2,4-Diaminobutanoate. L-Glutamate + L-Aspartate 4-semialdehyde <=> 2-Oxoglutarate + L-2,4-Diaminobutanoate (R06977, EC 2.6.1.76). Catalysed by diaminobutyrate-2-oxoglutarate transaminase: ectB (D3M96_13265).
Step 4: L-2,4-Diaminobutanoate => N(gamma)-Acetyldiaminobutyrate. L-2,4-Diaminobutanoate + Acetyl-CoA <=> N(gamma)-Acetyldiaminobutyrate + CoA (R06978, EC 2.3.1.178). Catalysed by L-2,4-diaminobutyric acid acetyltransferase: ectA (D3M96_13270).
Step 5: N(gamma)-Acetyldiaminobutyrate => Ectoine. N(gamma)-Acetyldiaminobutyrate <=> H2O + Ectoine (R06979, EC 4.2.1.108). Catalysed by L-ectoine synthase: D3M96_13260.

## Isoleucine biosynthesis, pyruvate => 2-oxobutanoate (module M00535, partly present)
Step 1: Pyruvate => (R)-2-Methylmalate. Reaction R07399.
Step 2: (R)-2-Methylmalate => 2-Methylmaleate. (R)-2-Methylmalate <=> 2-Methylmaleate + H2O (R03896, EC 4.2.1.35). Catalysed by 3-isopropylmalate/(R)-2-methylmalate dehydratase large subunit: leuC; 3-isopropylmalate/(R)-2-methylmalate dehydratase small subunit: leuD.
Step 3: 2-Methylmaleate => D-erythro-3-Methylmalate. 2-Methylmaleate + H2O <=> D-erythro-3-Methylmalate (R03898, EC 4.2.1.35). Catalysed by 3-isopropylmalate/(R)-2-methylmalate dehydratase large subunit: leuC; 3-isopropylmalate/(R)-2-methylmalate dehydratase small subunit: leuD.
Step 4: D-erythro-3-Methylmalate => 2-Oxobutanoate. 2-Oxobutanoate + CO2 + NADH + H+ <=> D-erythro-3-Methylmalate + NAD+ (R00994, EC 1.1.1.85). Catalysed by 3-isopropylmalate dehydrogenase: leuB.

## Further reactions
* 2-Oxoglutarate <=> L-Glutamate. L-Alanine + 2-Oxoglutarate <=> Pyruvate + L-Glutamate (R00258, EC 2.6.1.2). Catalysed by alanine-synthesizing transaminase: D3M96_12920.
* Links 2-Oxoglutarate + L-Phenylalanine and L-Glutamate + Phenylpyruvate. L-Phenylalanine + 2-Oxoglutarate <=> Phenylpyruvate + L-Glutamate (R00694, EC 2.6.1.1). Catalysed by aspartate aminotransferase: D3M96_00175.
* Links 2-Oxoglutarate + L-Tyrosine and L-Glutamate + 3-(4-Hydroxyphenyl)pyruvate. L-Tyrosine + 2-Oxoglutarate <=> 3-(4-Hydroxyphenyl)pyruvate + L-Glutamate (R00734, EC 2.6.1.1). Catalysed by aspartate aminotransferase: D3M96_00175.
* 2-Oxoglutarate => Succinyl-CoA. 2-Oxoglutarate + CoA + NAD+ <=> Succinyl-CoA + CO2 + NADH + H+ (R08549, EC 1.2.1.105). Catalysed by 2-oxoglutarate dehydrogenase E1 component: D3M96_06500; dihydrolipoyl dehydrogenase: lpdA (D3M96_06510), lpdA (D3M96_11140), D3M96_11195; 2-oxoglutarate dehydrogenase E2 component (dihydrolipoamide succinyltransferase): D3M96_06505.
* 2-Oxoadipate => Glutaryl-CoA. 2-Oxoadipate + CoA + NAD+ <=> Glutaryl-CoA + CO2 + NADH + H+ (R01933, EC 1.2.1.-). Catalysed by dihydrolipoyl dehydrogenase: lpdA, D3M96_11195; 2-oxoglutarate dehydrogenase E2 component (dihydrolipoamide succinyltransferase): D3M96_06505.
* 2-Oxoadipate <=> L-2-Aminoadipate. L-2-Aminoadipate + 2-Oxoglutarate <=> 2-Oxoadipate + L-Glutamate (R01939, EC 2.6.1.39). Catalysed by 2-aminoadipate transaminase: D3M96_18930.
* Pyruvate => Acetyl-CoA. Pyruvate + CoA + NAD+ <=> Acetyl-CoA + CO2 + NADH + H+ (R00209, EC 1.2.1.104). Catalysed by pyruvate dehydrogenase E1 component: aceE (D3M96_11150); dihydrolipoyl dehydrogenase: lpdA, D3M96_11195; pyruvate dehydrogenase E2 component (dihydrolipoyllysine-residue acetyltransferase): aceF (D3M96_11145).
* 3-Methyl-2-oxobutanoic acid => 2-Methylpropanoyl-CoA. 3-Methyl-2-oxobutanoic acid + CoA + NAD+ <=> 2-Methylpropanoyl-CoA + CO2 + NADH + H+ (R01210, EC 1.2.1.25). Catalysed by dihydrolipoyl dehydrogenase: lpdA, D3M96_11195.
* 2-Oxobutanoate <=> (S)-2-Aminobutanoate. (S)-2-Aminobutanoate + 2-Oxoglutarate <=> 2-Oxobutanoate + L-Glutamate (R10991, EC 2.6.1.42). Catalysed by branched-chain amino acid aminotransferase: D3M96_01455.
* (S)-3-Methyl-2-oxopentanoic acid => (S)-2-Methylbutanoyl-CoA. (S)-3-Methyl-2-oxopentanoic acid + CoA + NAD+ <=> (S)-2-Methylbutanoyl-CoA + CO2 + NADH + H+ (R03171, EC 1.2.1.25). Catalysed by dihydrolipoyl dehydrogenase: lpdA, D3M96_11195.
* Oxaloacetate <=> L-Aspartate. L-Aspartate + 2-Oxoglutarate <=> Oxaloacetate + L-Glutamate (R00355, EC 2.6.1.1). Catalysed by aspartate aminotransferase: D3M96_00175.
* alpha-Isopropylmalate => (2R,3S)-3-Isopropylmalate. (2R,3S)-3-Isopropylmalate <=> alpha-Isopropylmalate (R10170, EC 4.2.1.33). Catalysed by 3-isopropylmalate/(R)-2-methylmalate dehydratase large subunit: leuC; 3-isopropylmalate/(R)-2-methylmalate dehydratase small subunit: leuD.
* (2R,3S)-3-Isopropylmalate => 4-Methyl-2-oxopentanoate. (2R,3S)-3-Isopropylmalate + NAD+ <=> 4-Methyl-2-oxopentanoate + CO2 + NADH + H+ (R10052, EC 1.1.1.85). Catalysed by 3-isopropylmalate dehydrogenase: leuB.
* 4-Methyl-2-oxopentanoate <=> L-Leucine. L-Leucine + 2-Oxoglutarate <=> 4-Methyl-2-oxopentanoate + L-Glutamate (R01090, EC 2.6.1.42). Catalysed by branched-chain amino acid aminotransferase: D3M96_01455.
* 4-Methyl-2-oxopentanoate => 3-Methylbutanoyl-CoA. 4-Methyl-2-oxopentanoate + CoA + NAD+ <=> 3-Methylbutanoyl-CoA + CO2 + NADH + H+ (R01651, EC 1.2.1.25). Catalysed by dihydrolipoyl dehydrogenase: lpdA, D3M96_11195.
* L-Alanine <=> Pyruvate. L-Alanine + Glyoxylate <=> Pyruvate + Glycine (R00369, EC 2.6.1.-). Catalysed by 2-aminoadipate transaminase: D3M96_18930.
* 2-(2'-Methylthio)ethylmalic acid <=> 3-(2'-Methylthio)ethylmalic acid (R08620, EC 4.2.1.170). Catalysed by 3-isopropylmalate/(R)-2-methylmalate dehydratase large subunit: leuC.
* Links 2-Oxo-5-methylthiopentanoic acid and Homomethionine. 2-Oxo-5-methylthiopentanoic acid + L-Amino acid <=> Homomethionine + 2-Oxo acid (R08622, EC 2.6.1.-). Catalysed by branched-chain amino acid aminotransferase: D3M96_01455.
* 2-(3'-Methylthio)propylmalic acid <=> 3-(3'-Methylthio)propylmalic acid (R08624, EC 4.2.1.170). Catalysed by 3-isopropylmalate/(R)-2-methylmalate dehydratase large subunit: leuC.
* Links 2-Oxo-6-methylthiohexanoic acid and Dihomomethionine. 2-Oxo-6-methylthiohexanoic acid + L-Amino acid <=> Dihomomethionine + 2-Oxo acid (R08626, EC 2.6.1.-). Catalysed by branched-chain amino acid aminotransferase: D3M96_01455.
* 2-(4'-Methylthio)butylmalic acid <=> 3-(4'-Methylthio)butylmalic acid (R08628, EC 4.2.1.170). Catalysed by 3-isopropylmalate/(R)-2-methylmalate dehydratase large subunit: leuC.
* 2-(5'-Methylthio)pentylmalic acid <=> 3-(5'-Methylthio)pentylmalic acid (R08634, EC 4.2.1.170). Catalysed by 3-isopropylmalate/(R)-2-methylmalate dehydratase large subunit: leuC.
* 2-(6'-Methylthio)hexylmalic acid <=> 3-(6'-Methylthio)hexylmalic acid (R08641, EC 4.2.1.170). Catalysed by 3-isopropylmalate/(R)-2-methylmalate dehydratase large subunit: leuC.
* 2-(7'-Methylthio)heptylmalic acid <=> 3-(7'-Methylthio)heptylmalic acid (R08645, EC 4.2.1.170). Catalysed by 3-isopropylmalate/(R)-2-methylmalate dehydratase large subunit: leuC.

## Modules complete in this genome
* Valine/isoleucine biosynthesis, pyruvate => valine / 2-oxobutanoate => isoleucine (M00019)
* Ornithine biosynthesis, glutamate => ornithine (M00028)
* Ectoine biosynthesis, aspartate => ectoine (M00033)
* Citrate cycle, first carbon oxidation, oxaloacetate => 2-oxoglutarate (M00010)
* Citrate cycle, second carbon oxidation, 2-oxoglutarate => oxaloacetate (M00011)
* Leucine biosynthesis, 2-oxoisovalerate => 2-oxoisocaproate (M00432)
* Pyruvate oxidation, pyruvate => acetyl-CoA (M00307)
